ModelinRefCondition_pgp182_9_12_c (bgoli/cbmpy-dev): Pentose phosphate pathway
Organism: an organism or community that the file does not name
12 reactions.
The model file names no subsystems; reactions are grouped by the subsystem or pathway that their identifiers have in BiGG, VMH, KEGG or MetaCyc, so a group may be only a fragment of its pathway.

reaction | equation | compartment | EC | gene rule | PMID
G6PBDH: beta-D-Glucose-6-phosphate_NADP+ 1-oxoreductase | D-Glucose 6-phosphate + Nicotinamide adenine dinucleotide phosphate → H+ + Nicotinamide adenine dinucleotide phosphate - reduced + 6-phospho-D-glucono-1,5-lactone | cytosol | 1.1.1.363, 1.1.1.49 | - | -
PGL: 6-phosphogluconolactonase | H2O + 6-phospho-D-glucono-1,5-lactone → H+ + 6-Phospho-D-gluconate | cytosol | 3.1.1.31 | - | -
GND: phosphogluconate dehydrogenase | Nicotinamide adenine dinucleotide phosphate + 6-Phospho-D-gluconate → CO2 + Nicotinamide adenine dinucleotide phosphate - reduced + D-Ribulose 5-phosphate | cytosol | 1.1.1.351, 1.1.1.44 | - | -
RPI: ribose-5-phosphate isomerase | alpha-D-Ribose 5-phosphate ⇌ D-Ribulose 5-phosphate | cytosol | 5.3.1.6 | - | -
RPE: ribulose 5-phosphate 3-epimerase | D-Ribulose 5-phosphate ⇌ D-Xylulose 5-phosphate | cytosol | 5.1.3.1 | - | -
TKT1: transketolase | alpha-D-Ribose 5-phosphate + D-Xylulose 5-phosphate ⇌ Glyceraldehyde 3-phosphate + Sedoheptulose 7-phosphate | cytosol | 2.2.1.1 | - | -
TALA: transaldolase | Glyceraldehyde 3-phosphate + Sedoheptulose 7-phosphate ⇌ D-Erythrose 4-phosphate + D-Fructose 6-phosphate | cytosol | 2.2.1.2 | - | -
FBA3: Sedoheptulose 1,7-bisphosphate D-glyceraldehyde-3-phosphate-lyase | Sedoheptulose 1,7-bisphosphate ⇌ D-Erythrose 4-phosphate + Dihydroxyacetone phosphate | cytosol | 4.1.2, 4.1.2.13 | - | -
TKT2: transketolase(2) | D-Erythrose 4-phosphate + D-Xylulose 5-phosphate ⇌ Glyceraldehyde 3-phosphate + D-Fructose 6-phosphate | cytosol | 2.2.1.1 | - | -
PFK_3: phosphofructokinase (s7p) | ATP + Sedoheptulose 7-phosphate → ADP + H+ + Sedoheptulose 1,7-bisphosphate | cytosol | 2.7.1, 2.7.1.11 | - | -
SBP: sedoheptulose-bisphosphatase | H2O + Sedoheptulose 1,7-bisphosphate → Phosphate + Sedoheptulose 7-phosphate | cytosol | 3.1.3.11, 3.1.3.37 | - | -
G6PDH2: glucose 6-phosphate dehydrogenase | D-Glucose 6-phosphate + Nicotinamide adenine dinucleotide phosphate → H+ + Nicotinamide adenine dinucleotide phosphate - reduced + 6-phospho-D-glucono-1,5-lactone | cytosol | - | - | -